Model Exported from COBRA Toolbox (emilpaulitz/PCM): Glyoxylate and dicarboxylate metabolism
Organism: an organism or community that the file does not name
11 reactions and 29 genes.

- Adenosine 5-triphosphate + CoA + Acetate -> Diphosphate, Pyrophosphate + Adenosine 5-monophosphate + [FA0705] CoA 2:0 [Acetyl coenzyme A] in the chloroplast. Acetate:CoA ligase (AMP-forming) (EC 6.2.1.1), encoded by lcl_NC_062965.1_prot_XP_047979740.1_6175.
- H2O, water + [FA0705] CoA 2:0 [Acetyl coenzyme A] + Oxaloacetate -> CoA + H+, proton + Citrate in the chloroplast. acetyl-CoA:oxaloacetate C-acetyltransferase (thioester-hydrolysing) (EC 2.3.3.1, 2.3.3.3, 2.3.3.5, 2.3.3.16), encoded by lcl_NC_062965.1_prot_XP_047955814.1_978 or lcl_NC_062965.1_prot_XP_047955815.1_979 or lcl_NC_062965.1_prot_XP_047955816.1_980 or lcl_NC_062970.1_prot_XP_047950975.1_5264.
- alpha-Ketoglutarate, 2-Oxoglutarate + Glutamine + 2 H+, proton + 2 Reduced ferredoxin -> 2 Glutamate + 2 Oxidized ferredoxin in the chloroplast. L-glutamate:ferredoxin oxidoreductase (transaminating) (EC 1.4.7.1), encoded by LOC125213241 or LOC125213411 or lcl_NC_062967.1_prot_XP_047969628.1_6877 or lcl_NC_062967.1_prot_XP_047969897.1_1258 or lcl_NC_062967.1_prot_XP_047969898.1_1259 or lcl_NC_062967.1_prot_XP_047969899.1_1260 or lcl_NC_062967.1_prot_XP_047969900.1_1261 or lcl_NC_062970.1_prot_XP_047951227.1_1432.
- 2 [FA0705] CoA 2:0 [Acetyl coenzyme A] + 4 H+, proton <-> CoA + Acetoacetyl-CoA in the chloroplast. acetyl-CoA:acetyl-CoA C-acetyltransferase (EC 2.3.1.16, 2.3.1.9), encoded by lcl_NC_062969.1_prot_XP_047940479.1_59 or lcl_NC_062969.1_prot_XP_047940480.1_60 or lcl_NC_062970.1_prot_XP_047950933.1_6605. Evidence and GPR from Uniprot or BRENDA
- Citrate <-> H2O, water + cis-Aconitate in the chloroplast. citrate hydro-lyase (cis-aconitate-forming) (EC 4.2.1.3), encoded by LOC125186669 or LOC125193735 or LOC125203286 or lcl_NC_062965.1_prot_XP_047957557.1_2987 or lcl_NC_062969.1_prot_XP_047939042.1_238 or lcl_NC_062970.1_prot_XP_047947557.1_6801.
- Isocitrate <-> H2O, water + cis-Aconitate in the chloroplast. isocitrate hydro-lyase (cis-aconitate-forming) (EC 4.2.1.3), encoded by LOC125186669 or LOC125193735 or LOC125203286 or lcl_NC_062965.1_prot_XP_047957557.1_2987 or lcl_NC_062969.1_prot_XP_047939042.1_238 or lcl_NC_062970.1_prot_XP_047947557.1_6801.
- H2O, water + 10-Formyltetrahydrofolate -> Formate + H+, proton + 5,6,7,8-Tetrahydrofolate in the chloroplast. 10-formyltetrahydrofolate amidohydrolase (EC 3.5.1.10), encoded by GRMZM2G019437_T03.CDS or GRMZM2G155626_T01.CDS or GRMZM2G019437_T01.CDS or GRMZM2G019437_T02.CDS or GRMZM2G168281_T01.CDS. Evidence and GPR from Uniprot or BRENDA
- NAD+ + Formate <-> NADH + CO2, carbon dioxide in the chloroplast. formate:NAD+ oxidoreductase (EC 1.17.1.9), encoded by lcl_NC_062965.1_prot_XP_047953245.1_2139.
- NAD+ + Glycerate <-> NADH + Hydroxypyruvate in the chloroplast. D-glycerate:NAD+ 2-oxidoreductase (EC 1.1.1.26, 1.1.1.29, 1.1.1.81), no gene assigned. Imported from aragem model, gpr from Uniprot
- Oxalyl-CoA -> CO2, carbon dioxide + Formyl-CoA in the chloroplast. oxalyl-CoA carboxy-lyase (formyl-CoA-forming) (EC 4.1.1.8), no gene assigned. Evidence and GPR from Uniprot or BRENDA
- (R)-Methylmalonyl-CoA -> (S)-Methylmalonyl-CoA in the chloroplast. methylmalonyl-CoA epimerase (EC 5.1.99.1), encoded by Potri.018G056200. Evidence and GPR from Uniprot or BRENDA